bin20.mdl (vicru93/Community-scale-metabolic-modelling-in-AD): Purine metabolism
Organism: an organism or community that the file does not name
48 reactions and 60 genes.
The model file names no subsystems; reactions are grouped by the subsystem or pathway that their identifiers have in BiGG, VMH, KEGG or MetaCyc, so a group may be only a fragment of its pathway.

1. IMP:diphosphate phospho-D-ribosyltransferase (rxn00836_c0), EC 2.4.2.8
   PRPP + HYXN => PPi + H+ + IMP  (cytosol)
   Genes: bin20_SPAdes_re-assembly_contigs.fa_assembly.RAST.CDS.551_mRNA and bin20_SPAdes_re-assembly_contigs.fa_assembly.RAST.CDS.2794 and bin20_SPAdes_re-assembly_contigs.fa_assembly.RAST.CDS.551 and bin20_SPAdes_re-assembly_contigs.fa_assembly.RAST.CDS.2794_mRNA

2. IMP:L-aspartate ligase (GDP-forming) (rxn00838_c0), EC 6.3.4.4
   GTP + L-Aspartate + IMP => Phosphate + GDP + 2 H+ + Adenylosuccinate  (cytosol)
   Genes: bin20_SPAdes_re-assembly_contigs.fa_assembly.RAST.CDS.2555_mRNA and bin20_SPAdes_re-assembly_contigs.fa_assembly.RAST.CDS.2555

3. N6-(1,2-dicarboxyethyl)AMP AMP-lyase (fumarate-forming) (rxn00800_c0), EC 4.3.2.2
   Adenylosuccinate <=> AMP + Fumarate  (cytosol)
   Genes: bin20_SPAdes_re-assembly_contigs.fa_assembly.RAST.CDS.1941 or bin20_SPAdes_re-assembly_contigs.fa_assembly.RAST.CDS.1941

4. 1-(5'-Phosphoribosyl)-5-amino-4-(N-succinocarboxamide)-imidazole AMP-lyase (rxn03136_c0), EC 4.3.2.2
   SAICAR <=> H+ + Fumarate + AICAR  (cytosol)
   Genes: bin20_SPAdes_re-assembly_contigs.fa_assembly.RAST.CDS.1941

5. 10-Formyltetrahydrofolate:5'-phosphoribosyl-5-amino-4-imidazolecarboxamide formyltransferase (rxn03137_c0), EC 2.1.2.3
   10-Formyltetrahydrofolate + AICAR <=> Tetrahydrofolate + FAICAR  (cytosol)
   Genes: bin20_SPAdes_re-assembly_contigs.fa_assembly.RAST.CDS.209_mRNA and bin20_SPAdes_re-assembly_contigs.fa_assembly.RAST.CDS.209

6. 10-Formyltetrahydrofolate:5'-phosphoribosylglycinamide formyltransferase (rxn03004_c0), EC 2.1.2.2
   10-Formyltetrahydrofolate + GAR <=> H+ + Tetrahydrofolate + N-Formyl-GAR  (cytosol)
   Genes: bin20_SPAdes_re-assembly_contigs.fa_assembly.RAST.CDS.81 and bin20_SPAdes_re-assembly_contigs.fa_assembly.RAST.CDS.81_mRNA

7. 5'-Phosphoribosylformylglycinamide:L-glutamine amido-ligase (ADP-forming) (rxn03084_c0), EC 6.3.5.3
   H2O + ATP + L-Glutamine + N-Formyl-GAR => ADP + Phosphate + L-Glutamate + H+ + 5'-Phosphoribosylformylglycinamidine  (cytosol)
   Genes: bin20_SPAdes_re-assembly_contigs.fa_assembly.RAST.CDS.2085

8. 2-(Formamido)-N1-(5-phosphoribosyl)acetamidine cyclo-ligase (ADP-forming) (rxn02937_c0), EC 6.3.3.1
   ATP + 5'-Phosphoribosylformylglycinamidine => ADP + Phosphate + H+ + AIR  (cytosol)
   Genes: bin20_SPAdes_re-assembly_contigs.fa_assembly.RAST.CDS.82_mRNA and bin20_SPAdes_re-assembly_contigs.fa_assembly.RAST.CDS.82

9. IMP 1,2-hydrolase (decyclizing) (rxn00832_c0), EC 3.5.4.10, 2.1.2.3
   H2O + IMP <=> FAICAR  (cytosol)
   Genes: bin20_SPAdes_re-assembly_contigs.fa_assembly.RAST.CDS.210_mRNA and bin20_SPAdes_re-assembly_contigs.fa_assembly.RAST.CDS.210

10. Inosine 5'-monophosphate phosphohydrolase (rxn00831_c0), EC 3.1.3.5, 3.1.3.99
   H2O + IMP => Phosphate + Inosine  (cytosol)
   Genes: bin20_SPAdes_re-assembly_contigs.fa_assembly.RAST.CDS.2579 and bin20_SPAdes_re-assembly_contigs.fa_assembly.RAST.CDS.2579_mRNA

11. IMP:NAD+ oxidoreductase (rxn00834_c0), EC 1.1.1.205
   H2O + NAD + IMP <=> NADH + H+ + XMP  (cytosol)
   Genes: bin20_SPAdes_re-assembly_contigs.fa_assembly.RAST.CDS.2898 and bin20_SPAdes_re-assembly_contigs.fa_assembly.RAST.CDS.2365

12. Xanthosine-5'-phosphate:L-glutamine amido-ligase (AMP-forming) (rxn00917_c0), EC 6.3.5.2
   H2O + ATP + L-Glutamine + XMP => PPi + AMP + L-Glutamate + 3 H+ + GMP  (cytosol)
   Genes: (bin20_SPAdes_re-assembly_contigs.fa_assembly.RAST.CDS.634 and bin20_SPAdes_re-assembly_contigs.fa_assembly.RAST.CDS.2397) or (bin20_SPAdes_re-assembly_contigs.fa_assembly.RAST.CDS.634 and bin20_SPAdes_re-assembly_contigs.fa_assembly.RAST.CDS.2397)

13. Guanosine 5'-monophosphate phosphohydrolase (rxn00913_c0), EC 3.1.3.5
   H2O + GMP => Phosphate + Guanosine  (cytosol)
   Genes: bin20_SPAdes_re-assembly_contigs.fa_assembly.RAST.CDS.2579 and bin20_SPAdes_re-assembly_contigs.fa_assembly.RAST.CDS.2579_mRNA

14. ATP:GMP phosphotransferase (rxn00239_c0), EC 2.7.4.8
   ATP + H+ + GMP <=> ADP + GDP  (cytosol)
   Genes: bin20_SPAdes_re-assembly_contigs.fa_assembly.RAST.CDS.2854 and bin20_SPAdes_re-assembly_contigs.fa_assembly.RAST.CDS.2854_mRNA and bin20_SPAdes_re-assembly_contigs.fa_assembly.RAST.CDS.426_mRNA and bin20_SPAdes_re-assembly_contigs.fa_assembly.RAST.CDS.426

15. Xanthosine 5'-phosphate phosphohydrolase (rxn01961_c0), EC 3.1.3.5
   H2O + XMP => Phosphate + Xanthosine  (cytosol)
   Genes: bin20_SPAdes_re-assembly_contigs.fa_assembly.RAST.CDS.2579 and bin20_SPAdes_re-assembly_contigs.fa_assembly.RAST.CDS.2579_mRNA

16. XTP pyrophosphohydrolase (rxn01962_c0), EC 3.6.1.19, 3.6.1.66, 3.6.1.-
   H2O + XTP => PPi + 2 H+ + XMP  (cytosol)
   Genes: bin20_SPAdes_re-assembly_contigs.fa_assembly.RAST.CDS.2198

17. guanosine-3',5'-bis(diphosphate) 3'-diphosphohydrolase (rxn00242_c0), EC 3.1.7.2
   H2O + Guanosine 3',5'-bis(diphosphate) => PPi + GDP  (cytosol)
   Genes: bin20_SPAdes_re-assembly_contigs.fa_assembly.RAST.CDS.1650

18. Inosine 5'-triphosphate pyrophosphohydrolase (rxn00514_c0), EC 3.6.1.19, 3.6.1.-, 3.6.1.8
   H2O + ITP => PPi + 2 H+ + IMP  (cytosol)
   Genes: bin20_SPAdes_re-assembly_contigs.fa_assembly.RAST.CDS.2198

19. ATP:AMP phosphotransferase (rxn00097_c0), EC 2.7.4.3
   ATP + AMP + H+ <=> 2 ADP  (cytosol)
   Genes: bin20_SPAdes_re-assembly_contigs.fa_assembly.RAST.CDS.1657 and bin20_SPAdes_re-assembly_contigs.fa_assembly.RAST.CDS.1657_mRNA

20. 2'-Deoxyguanosine 5'-triphosphate:oxydized-thioredoxin 2'-oxidoreductase (rxn05234_c0), EC 1.17.4.2
   GTP + trdrd => H2O + dGTP + trdox  (cytosol)
   Genes: bin20_SPAdes_re-assembly_contigs.fa_assembly.RAST.CDS.229_mRNA and bin20_SPAdes_re-assembly_contigs.fa_assembly.RAST.CDS.229

21. 2'-Deoxyguanosine 5'-triphosphate diphosphohydrolase (rxn01351_c0), EC 3.6.1.19, 3.6.1.-
   H2O + dGTP => PPi + 2 H+ + dGMP  (cytosol)
   Genes: bin20_SPAdes_re-assembly_contigs.fa_assembly.RAST.CDS.26_mRNA and bin20_SPAdes_re-assembly_contigs.fa_assembly.RAST.CDS.26

22. 2'-Deoxyguanosine 5'-monophosphate phosphohydrolase (rxn01445_c0), EC 3.1.3.5
   H2O + dGMP => Phosphate + Deoxyguanosine  (cytosol)
   Genes: bin20_SPAdes_re-assembly_contigs.fa_assembly.RAST.CDS.2579 and bin20_SPAdes_re-assembly_contigs.fa_assembly.RAST.CDS.2579_mRNA

23. ATP:(d)GMP phosphotransferase (rxn01509_c0), EC 2.7.4.8, 2.7.4.12
   ATP + H+ + dGMP <=> ADP + dGDP  (cytosol)
   Genes: bin20_SPAdes_re-assembly_contigs.fa_assembly.RAST.CDS.2854 and bin20_SPAdes_re-assembly_contigs.fa_assembly.RAST.CDS.2854_mRNA and bin20_SPAdes_re-assembly_contigs.fa_assembly.RAST.CDS.426_mRNA and bin20_SPAdes_re-assembly_contigs.fa_assembly.RAST.CDS.426

24. 5-phosphoribosylamine:diphosphate phospho-alpha-D-ribosyltransferase (glutamate-amidating) (rxn00790_c0), EC 2.4.2.14
   H2O + L-Glutamine + PRPP => PPi + L-Glutamate + H+ + 5-Phosphoribosylamine  (cytosol)
   Genes: bin20_SPAdes_re-assembly_contigs.fa_assembly.RAST.CDS.345_mRNA and bin20_SPAdes_re-assembly_contigs.fa_assembly.RAST.CDS.1251_mRNA and bin20_SPAdes_re-assembly_contigs.fa_assembly.RAST.CDS.1251 and bin20_SPAdes_re-assembly_contigs.fa_assembly.RAST.CDS.345

25. 5-Phospho-D-ribosylamine:glycine ligase (ADP-forming) (rxn02895_c0), EC 6.3.4.13
   ATP + Glycine + 5-Phosphoribosylamine => ADP + Phosphate + H+ + GAR  (cytosol)
   Genes: bin20_SPAdes_re-assembly_contigs.fa_assembly.RAST.CDS.80 and bin20_SPAdes_re-assembly_contigs.fa_assembly.RAST.CDS.80_mRNA

26. Adenosine 5'-monophosphate phosphohydrolase (rxn00132_c0), EC 3.1.3.5
   H2O + AMP => Phosphate + Adenosine  (cytosol)
   Genes: bin20_SPAdes_re-assembly_contigs.fa_assembly.RAST.CDS.2579 and bin20_SPAdes_re-assembly_contigs.fa_assembly.RAST.CDS.2579_mRNA

27. ATP:adenosine 5'-phosphotransferase (rxn00134_c0), EC 2.7.1.74, 2.7.1.20
   ATP + Adenosine => ADP + AMP + H+  (cytosol)

28. GMP:diphosphate 5-phospho-alpha-D-ribosyltransferase (rxn00915_c0), EC 2.4.2.7, 2.4.2.8, 2.4.2.22
   PRPP + Guanine => PPi + H+ + GMP  (cytosol)
   Genes: bin20_SPAdes_re-assembly_contigs.fa_assembly.RAST.CDS.551_mRNA and bin20_SPAdes_re-assembly_contigs.fa_assembly.RAST.CDS.2794 and bin20_SPAdes_re-assembly_contigs.fa_assembly.RAST.CDS.551 and bin20_SPAdes_re-assembly_contigs.fa_assembly.RAST.CDS.2794_mRNA

29. XMP:pyrophosphate phosphoribosyltransferase (rxn01544_c0), EC 2.4.2.8, 2.4.2.22
   PRPP + XAN => PPi + H+ + XMP  (cytosol)
   Genes: bin20_SPAdes_re-assembly_contigs.fa_assembly.RAST.CDS.2904 and bin20_SPAdes_re-assembly_contigs.fa_assembly.RAST.CDS.2904_mRNA

30. 5-carboxyamino-1-(5-phospho-D-ribosyl)imidazole carboxymutase (rxn05115_c0), EC 5.4.99.18
   5-phosphoribosyl-5-carboxyaminoimidazole <=> 5'-Phosphoribosyl-4-carboxy-5-aminoimidazole  (cytosol)
   Genes: bin20_SPAdes_re-assembly_contigs.fa_assembly.RAST.CDS.83_mRNA and bin20_SPAdes_re-assembly_contigs.fa_assembly.RAST.CDS.83

31. 1-(5-Phosphoribosyl)-5-amino-4-carboxyimidazole:L-aspartate ligase (ADP-forming) (rxn03147_c0), EC 6.3.2.6
   ATP + L-Aspartate + 5'-Phosphoribosyl-4-carboxy-5-aminoimidazole => ADP + Phosphate + H+ + SAICAR  (cytosol)
   Genes: bin20_SPAdes_re-assembly_contigs.fa_assembly.RAST.CDS.2293_mRNA and bin20_SPAdes_re-assembly_contigs.fa_assembly.RAST.CDS.2293

32. ADPribose ribophosphohydrolase (rxn00775_c0), EC 3.6.1.21, 3.6.1.53, 3.6.1.13, 3.6.1.-
   H2O + ADPribose => AMP + 2 H+ + ribose-5-phosphate  (cytosol)
   Genes: bin20_SPAdes_re-assembly_contigs.fa_assembly.RAST.CDS.1147_mRNA and bin20_SPAdes_re-assembly_contigs.fa_assembly.RAST.CDS.1151 and bin20_SPAdes_re-assembly_contigs.fa_assembly.RAST.CDS.1147 and bin20_SPAdes_re-assembly_contigs.fa_assembly.RAST.CDS.1151_mRNA

33. ATP:sulfate adenylyltransferase (rxn00379_c0), EC 2.7.7.4
   ATP + Sulfate <=> PPi + APS  (cytosol)
   Genes: bin20_SPAdes_re-assembly_contigs.fa_assembly.RAST.CDS.1555 and bin20_SPAdes_re-assembly_contigs.fa_assembly.RAST.CDS.1557 and bin20_SPAdes_re-assembly_contigs.fa_assembly.RAST.CDS.1557_mRNA

34. ATP:adenylylsulfate 3'-phosphotransferase (rxn00361_c0), EC 2.7.1.25
   ATP + APS => ADP + 3-phosphoadenylylsulfate + H+  (cytosol)
   Genes: bin20_SPAdes_re-assembly_contigs.fa_assembly.RAST.CDS.1555 or (bin20_SPAdes_re-assembly_contigs.fa_assembly.RAST.CDS.1555 and bin20_SPAdes_re-assembly_contigs.fa_assembly.RAST.CDS.18 and bin20_SPAdes_re-assembly_contigs.fa_assembly.RAST.CDS.18_mRNA)

35. ATP:GTP 3'-diphosphotransferase (rxn00303_c0), EC 2.7.6.5
   ATP + GTP => AMP + 2 H+ + Guanosine 5'-triphosphate,3'-diphosphate  (cytosol)
   Genes: bin20_SPAdes_re-assembly_contigs.fa_assembly.RAST.CDS.1650

36. GTP phosphohydrolase (vesicle-releasing) (rxn00241_c0), EC 3.6.5.6, 3.6.5.1, 3.6.1.15, 3.6.5.5, 3.6.5.4, 3.6.1.5, 3.6.5.2, 3.6.5.3
   H2O + GTP => Phosphate + GDP + H+  (cytosol)
   Genes: bin20_SPAdes_re-assembly_contigs.fa_assembly.RAST.CDS.2454 and bin20_SPAdes_re-assembly_contigs.fa_assembly.RAST.CDS.2454_mRNA and bin20_SPAdes_re-assembly_contigs.fa_assembly.RAST.CDS.2692_mRNA and bin20_SPAdes_re-assembly_contigs.fa_assembly.RAST.CDS.2692

37. GTP diphosphohydrolase (diphosphate-forming) (rxn00301_c0), EC 3.6.1.19, 3.6.1.8
   H2O + GTP => PPi + 2 H+ + GMP  (cytosol)
   Genes: bin20_SPAdes_re-assembly_contigs.fa_assembly.RAST.CDS.26_mRNA and bin20_SPAdes_re-assembly_contigs.fa_assembly.RAST.CDS.26

38. 2'-Deoxyguanosine 5'-diphosphate:oxidized-thioredoxin 2'-oxidoreductase (rxn05233_c0), EC 1.17.4.1
   GDP + trdrd => H2O + dGDP + trdox  (cytosol)
   Genes: bin20_SPAdes_re-assembly_contigs.fa_assembly.RAST.CDS.2791

39. ATP diphosphohydrolase (diphosphate-forming) (rxn00063_c0), EC 3.6.1.8
   H2O + ATP => PPi + AMP + 2 H+  (cytosol)
   Genes: bin20_SPAdes_re-assembly_contigs.fa_assembly.RAST.CDS.26_mRNA and bin20_SPAdes_re-assembly_contigs.fa_assembly.RAST.CDS.26

40. 2'-Deoxyinosine-5'-triphosphate pyrophosphohydrolase (rxn02518_c0), EC 3.6.1.19, 3.6.1.-
   H2O + dITP => PPi + 2 H+ + dIMP  (cytosol)
   Genes: bin20_SPAdes_re-assembly_contigs.fa_assembly.RAST.CDS.2198

41. 2'-Deoxyadenosine 5'-triphosphate:oxydized-thioredoxin 2'-oxidoreductase (rxn05232_c0), EC 1.17.4.2
   ATP + trdrd => H2O + dATP + trdox  (cytosol)
   Genes: bin20_SPAdes_re-assembly_contigs.fa_assembly.RAST.CDS.229_mRNA and bin20_SPAdes_re-assembly_contigs.fa_assembly.RAST.CDS.229

42. rxn04457 (rxn04457_c0)
   5-Hydroxy-2-oxo-4-ureido-2,5-dihydro-1H-imidazole-5-carboxylate => CO2 + (R)-Allantoin  (cytosol)

43. ATP hydrolysis (rxn00062_c0), EC 3.6.3.10, 3.6.3.50, 3.6.3.38, 3.6.4.8, 3.6.3.29, 3.6.3.1, 3.6.3.36, 3.6.3.11, 3.6.3.41, 3.6.3.30, 3.6.3.6, 3.6.1.3, 3.6.3.26, 3.6.4.2, 3.6.3.20, 3.6.3.46, 3.6.3.28, 3.6.3.18, 3.6.3.40, 3.6.3.42, 3.6.3.48, 3.6.3.19, 3.6.3.43, 3.6.4.10, 3.6.3.16, 3.6.3.25, 3.6.1.15, 3.6.3.12, 3.6.3.34, 3.6.3.35, 3.6.3.5, 3.6.3.15, 3.6.4.9, 3.6.3.17, 3.6.4.13, 3.6.4.7, 3.6.3.9, 3.6.3.31, 3.6.3.53, 3.6.4.12, 3.6.3.39, 3.6.3.54, 3.6.3.8, 3.6.3.49, 3.6.3.32, 3.6.3.21, 3.6.4.4, 3.6.3.44, 3.6.3.2, 3.6.4.1, 3.6.4.5, 3.6.3.24, 3.6.3.14, 3.6.1.8, 3.6.3.47, 3.6.3.37, 3.6.3.52, 3.6.3.22, 3.6.3.7, 3.6.3.3, 3.6.4.6, 3.6.1.5, 3.6.4.3, 3.6.3.23, 3.6.3.27, 3.6.4.11, 3.6.3.4, 3.6.3.55, 3.6.3.33, 3.6.3.51
   ATP + H2O => ADP + Phosphate + H+  (cytosol)

44. ATP:GDP phosphotransferase (rxn00237_c0), EC 2.7.4.6
   ATP + GDP => ADP + GTP  (cytosol)

45. Deoxyadenosine:orthophosphate ribosyltransferase (rxn01859_c0), EC 2.4.2.1
   Adenine + deoxyribose-1-phosphate => Phosphate + Deoxyadenosine  (cytosol)

46. ATP:deoxyadenosine 5'-phosphotransferase (rxn01508_c0), EC 2.7.1.76
   ATP + Deoxyadenosine => ADP + H+ + dAMP  (cytosol)

47. ATP:dAMP phosphotransferase (rxn01127_c0), EC 2.7.4.11, 2.7.4.3
   ATP + H+ + dAMP <=> ADP + dADP  (cytosol)
   Genes: bin20_SPAdes_re-assembly_contigs.fa_assembly.RAST.CDS.1657 and bin20_SPAdes_re-assembly_contigs.fa_assembly.RAST.CDS.1657_mRNA

48. 2'-Deoxyadenosine 5'-monophosphate phosphohydrolase (rxn01507_c0), EC 3.1.3.5
   H2O + dAMP => Phosphate + Deoxyadenosine  (cytosol)
   Genes: bin20_SPAdes_re-assembly_contigs.fa_assembly.RAST.CDS.2579 and bin20_SPAdes_re-assembly_contigs.fa_assembly.RAST.CDS.2579_mRNA